A KEGG organism pathway
Organism: Chryseobacterium sp. JV274 (Prokaryotes > Bacteria > Bacteroidota > Chryseobacterium)
The steps and any description are KEGG's general ones. This genome's genes are matched to them by orthology.

[Reaction sequence 1]
1) Chorismate => Anthranilate. Chorismate + Ammonia <=> Anthranilate + Pyruvate + H2O (R00985, EC 4.1.3.27). Catalysed by anthranilate synthase component I: CHRYMOREF3P_4494; anthranilate synthase component II: CHRYMOREF3P_4493. Alternatively: Chorismate + L-Glutamine <=> Anthranilate + Pyruvate + L-Glutamate (R00986, EC 4.1.3.27). Catalysed by anthranilate synthase component I: CHRYMOREF3P_4494; anthranilate synthase component II: CHRYMOREF3P_4493.
2) Anthranilate <=> N-(5-Phospho-D-ribosyl)anthranilate. N-(5-Phospho-D-ribosyl)anthranilate + Diphosphate <=> Anthranilate + 5-Phospho-alpha-D-ribose 1-diphosphate (R01073, EC 2.4.2.18). Catalysed by anthranilate phosphoribosyltransferase: trpD (CHRYMOREF3P_4492).
3) N-(5-Phospho-D-ribosyl)anthranilate <=> 1-(2-Carboxyphenylamino)-1-deoxy-D-ribulose 5-phosphate (R03509, EC 5.3.1.24). Catalysed by phosphoribosylanthranilate isomerase: trpF (CHRYMOREF3P_4490).
4) 1-(2-Carboxyphenylamino)-1-deoxy-D-ribulose 5-phosphate <=> Indoleglycerol phosphate. 1-(2-Carboxyphenylamino)-1-deoxy-D-ribulose 5-phosphate <=> Indoleglycerol phosphate + CO2 + H2O (R03508, EC 4.1.1.48). Catalysed by indole-3-glycerol phosphate synthase: trpC (CHRYMOREF3P_4491).
5) Indoleglycerol phosphate <=> L-Tryptophan. L-Serine + Indoleglycerol phosphate <=> L-Tryptophan + D-Glyceraldehyde 3-phosphate + H2O (R02722, EC 4.2.1.20). Catalysed by tryptophan synthase alpha chain: trpA (CHRYMOREF3P_4486); tryptophan synthase beta chain: trpB (CHRYMOREF3P_4487).

[Reaction sequence 2 (genes listed for only part of it)]
1) Phosphoenolpyruvate + D-Erythrose 4-phosphate => 2-Dehydro-3-deoxy-D-arabino-heptonate 7-phosphate. Reaction R01826. No gene is listed for this step.
2) 2-Dehydro-3-deoxy-D-arabino-heptonate 7-phosphate => 3-Dehydroquinate. 2-Dehydro-3-deoxy-D-arabino-heptonate 7-phosphate <=> 3-Dehydroquinate + Orthophosphate (R03083, EC 4.2.3.4). Catalysed by 3-dehydroquinate synthase: aroB (CHRYMOREF3P_0402).
3) 3-Dehydroquinate <=> 3-Dehydroshikimate. 3-Dehydroquinate <=> 3-Dehydroshikimate + H2O (R03084, EC 4.2.1.10). Catalysed by 3-dehydroquinate dehydratase II: aroQ (CHRYMOREF3P_3266).
4) 3-Dehydroshikimate <=> Shikimate. Reaction R02413. No gene is listed for this step.
5) Shikimate => Shikimate 3-phosphate. ATP + Shikimate <=> ADP + Shikimate 3-phosphate (R02412, EC 2.7.1.71). Catalysed by shikimate kinase: aroK (CHRYMOREF3P_3765).
6) Shikimate 3-phosphate <=> 5-O-(1-Carboxyvinyl)-3-phosphoshikimate. Phosphoenolpyruvate + Shikimate 3-phosphate <=> Orthophosphate + 5-O-(1-Carboxyvinyl)-3-phosphoshikimate (R03460, EC 2.5.1.19). Catalysed by 3-phosphoshikimate 1-carboxyvinyltransferase: aroA (CHRYMOREF3P_2497).
7) 5-O-(1-Carboxyvinyl)-3-phosphoshikimate => Chorismate. 5-O-(1-Carboxyvinyl)-3-phosphoshikimate <=> Chorismate + Orthophosphate (R01714, EC 4.2.3.5). Catalysed by chorismate synthase: aroC (CHRYMOREF3P_2121).

[Reaction sequence 3]
1) Chorismate <=> Prephenate (R01715, EC 5.4.99.5). Catalysed by chorismate mutase: CHRYMOREF3P_4880.
2) Prephenate => Phenylpyruvate. Prephenate <=> Phenylpyruvate + H2O + CO2 (R01373, EC 4.2.1.51). Catalysed by prephenate dehydratase: pheA (CHRYMOREF3P_4546).
3) Phenylpyruvate <=> L-Phenylalanine. L-Phenylalanine + 2-Oxoglutarate <=> Phenylpyruvate + L-Glutamate (R00694, EC 2.6.1.1, 2.6.1.9). Catalysed by aspartate aminotransferase: CHRYMOREF3P_0662, CHRYMOREF3P_2056, aatA (CHRYMOREF3P_4915); histidinol-phosphate aminotransferase: hisC (CHRYMOREF3P_0349).

[Reaction sequence 4]
1) Chorismate <=> Prephenate. Reaction R01715 (CHRYMOREF3P_4880), as in step 1 of reaction sequence 3.
2) Prephenate <=> 3-(4-Hydroxyphenyl)pyruvate. Prephenate + NAD+ <=> 3-(4-Hydroxyphenyl)pyruvate + CO2 + NADH + H+ (R01728, EC 1.3.1.12). Catalysed by prephenate dehydrogenase: CHRYMOREF3P_4298.
3) 3-(4-Hydroxyphenyl)pyruvate <=> L-Tyrosine. L-Tyrosine + 2-Oxoglutarate <=> 3-(4-Hydroxyphenyl)pyruvate + L-Glutamate (R00734, EC 2.6.1.1, 2.6.1.9). Catalysed by aspartate aminotransferase: CHRYMOREF3P_0662, CHRYMOREF3P_2056, aatA; histidinol-phosphate aminotransferase: hisC.

[Further reactions]
* L-Arogenate => L-Phenylalanine. L-Arogenate <=> L-Phenylalanine + H2O + CO2 (R00691, EC 4.2.1.51). Catalysed by prephenate dehydratase: pheA.
* Indoleglycerol phosphate <=> Indole. Indoleglycerol phosphate <=> Indole + D-Glyceraldehyde 3-phosphate (R02340, EC 4.2.1.20). Catalysed by tryptophan synthase alpha chain: trpA; tryptophan synthase beta chain: trpB.
* Indole => L-Tryptophan. L-Serine + Indole <=> L-Tryptophan + H2O (R00674, EC 4.2.1.20). Catalysed by tryptophan synthase alpha chain: trpA; tryptophan synthase beta chain: trpB.

The pathway described above: Phenylalanine, tyrosine and tryptophan biosynthesis - Chryseobacterium sp. JV274
KEGG pathway chrj00400
Class: Metabolism > Amino acid metabolism

[Modules complete in this genome]
* Tryptophan biosynthesis, chorismate => tryptophan (M00023)
